Purine catabolism in Enterococcus faecalis B4259
Subsystem of AGORA2 Enterococcus faecalis B4259, a genome-scale metabolic model of Enterococcus faecalis B4259, version 2.01. It holds 12 reactions and 12 genes.

- 5-amino-1-(5-phospho-D-ribosyl)imidazole-4-carboxylate + H+ => 5-amino-1-(5-phospho-D-ribosyl)imidazole + CO2 in the cytosol. 5aizc decarboxylase (EC 4.1.1.21), encoded by ((SQC_RS11995 or SQC_RS14505) and SQC_RS12000) or (SQC_RS11995 or SQC_RS14505) or SQC_RS12000.
- Adenosine + H2O + H+ => Inosine + Ammonium in the cytosol. Adenosine Deaminase (EC 3.5.4.4), encoded by SQC_RS04850.
- Inosine + phosphate <=> Hypoxanthine + alpha-D-Ribose 1-phosphate in the cytosol. Purine-Nucleoside Phosphorylase (Inosine) (EC 2.4.2.1, 2.4.2.15), encoded by SQC_RS04910 or SQC_RS04915.
- Deoxyinosine + phosphate <=> 2-Deoxy-D-ribose 1-phosphate + Hypoxanthine in the cytosol. Purine-Nucleoside Phosphorylase (Deoxyinosine) (EC 2.4.2.1, 2.4.2.4), encoded by SQC_RS04915 or SQC_RS04910.
- 2-deoxyadenosine + phosphate <=> 2-Deoxy-D-ribose 1-phosphate + Adenine in the cytosol. Purine-Nucleoside Phosphorylase (Deoxyadenosine) (EC 2.4.2.1), encoded by SQC_RS04915 or SQC_RS04910.
- Deoxyguanosine + phosphate <=> 2-Deoxy-D-ribose 1-phosphate + Guanine in the cytosol. Purine-Nucleoside Phosphorylase (Deoxyguanosine) (EC 2.4.2.1, 2.4.2.4), encoded by SQC_RS04910 or SQC_RS04915.
- Guanosine + phosphate <=> Guanine + alpha-D-Ribose 1-phosphate in the cytosol. Purine-Nucleoside Phosphorylase (Guanosine) (EC 2.4.2.1, 2.4.2.15), encoded by SQC_RS04915 or SQC_RS04910.
- Adenosine + H2O => Adenine + D-ribose in the cytosol. adenosine hydrolase (EC 3.2.2.8), encoded by SQC_RS12620.
- Allantoin + H2O => allantoate + H+ in the cytosol. allantoinase (EC 3.5.2.5), encoded by SQC_RS17780.
- H2O + IMP => Inosine + phosphate in the cytosol. 5-Nucleotidase (IMP) (EC 3.1.3.5, 3.1.3.99), encoded by SQC_RS04530.
- 5-Phospho-alpha-D-ribose 1-diphosphate + Xanthine => Diphosphate + Xanthosine 5-phosphate in the cytosol. xanthine phosphoribosyltransferase (EC 2.4.2.22, 2.4.2.8), encoded by SQC_RS05270 or SQC_RS14520.
- H2O + NAD+ + Xanthine => H+ + NADH + Urate in the cytosol. Xanthine:NAD+ Oxidoreductase (EC 1.17.1.4), encoded by unknown gene and SQC_RS15310 and SQC_RS15310.